One subsystem of SRR9222089.asm1 (Gibbons-Lab/2021_microbiome_course_data), a genome-scale metabolic model of an organism or community that the file does not name: 153 reactions and 94 genes.
The model file names no subsystems; reactions are grouped by the subsystem or pathway that their identifiers have in BiGG, VMH, KEGG or MetaCyc, so a group may be only a fragment of its pathway.

reaction | equation | compartment | EC | gene rule | PMID
2 Phosphoglycolate transport inout via proton symport | 2-Phosphoglycolate [extracellular space] + H+ [extracellular space] <-> 2-Phosphoglycolate [cytosol] + H+ [cytosol] | several | - | - | -
3  AMP transport inout via proton symport | 3 AMP [extracellular space] + H+ [extracellular space] -> 3 AMP [cytosol] + H+ [cytosol] | several | - | - | -
3  CMP transport in via proton symport | 3 CMP [extracellular space] + H+ [extracellular space] -> 3 CMP [cytosol] + H+ [cytosol] | several | - | - | -
3 methylbutanoic acid transport H symport | 3 methylbutanoic acid [cytosol] + H+ [cytosol] <-> 3 methylbutanoic acid [extracellular space] + H+ [extracellular space] | several | - | - | -
3  UMP transport in via proton symport | 3 UMP [extracellular space] + H+ [extracellular space] -> 3 UMP [cytosol] + H+ [cytosol] | several | - | - | -
MNXR68734 | 4-Hydroxy-benzyl alcohol [extracellular space] <-> 4-Hydroxy-benzyl alcohol [cytosol] | several | - | - | -
Trans-4-Hydroxy-L-proline transport (transport mechanism unknown - evidence from biolog data) | Trans 4 Hydroxy L proline [extracellular space] <-> Trans 4 Hydroxy L proline [cytosol] | several | - | - | -
5-Dehydro-D-gluconate transport (transport mechanism unknown - evidence from biolog data) | 5-Dehydro-D-gluconate [extracellular space] <-> 5-Dehydro-D-gluconate [cytosol] | several | - | - | -
5 Methylthio D ribose transport inout via proton symport | 5-Methylthio-D-ribose [extracellular space] + H+ [extracellular space] -> 5-Methylthio-D-ribose [cytosol] + H+ [cytosol] | several | - | - | -
Adenosine transport in via proton symport | Adenosine [extracellular space] + H+ [extracellular space] -> Adenosine [cytosol] + H+ [cytosol] | several | - | k141_556_30 | -
L-alanine transport via ABC system | L-Alanine [extracellular space] + ATP [cytosol] + H2O [cytosol] -> ADP [cytosol] + L-Alanine [cytosol] + H+ [cytosol] + Phosphate [cytosol] | several | - | k141_500_89 or k141_500_92 or k141_543_39 or k141_578_152 | -
D-Allose transport (transport mechanism unknown - evidence from biolog data) | D-Allose [extracellular space] <-> D-Allose [cytosol] | several | - | - | -
L-arabinose transport via proton symport | L-Arabinose [extracellular space] + H+ [extracellular space] -> L-Arabinose [cytosol] + H+ [cytosol] | several | - | k141_349_54 or k141_393_31 | -
L asparagine reversible transport via proton symport | L-Asparagine [extracellular space] + H+ [extracellular space] -> L-Asparagine [cytosol] + H+ [cytosol] | several | - | k141_543_27 | -
L-aspartate transport via ABC system | L-Aspartate [extracellular space] + ATP [cytosol] + H2O [cytosol] -> ADP [cytosol] + L-Aspartate [cytosol] + H+ [cytosol] + Phosphate [cytosol] | several | 3.6.3.21 | k141_143_79 or k141_500_92 or k141_543_39 or k141_578_152 | -
L aspartate reversible transport via proton symport | L-Aspartate [extracellular space] + H+ [extracellular space] -> L-Aspartate [cytosol] + H+ [cytosol] | several | - | k141_543_27 | -
Biotin ABC transporter | ATP [cytosol] + Biotin [extracellular space] + H2O [cytosol] -> ADP [cytosol] + Biotin [cytosol] + H+ [cytosol] + Phosphate [cytosol] | several | - | k141_505_1 and k141_90_34 | -
Calcium efflux  via ABC system | ATP [cytosol] + Calcium [cytosol] + H2O [cytosol] -> ADP [cytosol] + Calcium [extracellular space] + H+ [cytosol] + Phosphate [cytosol] | several | 3.6.3.8 | k141_350_177 | -
Cytochrome c peroxidase | 2 Ferrocytochrome c C42H53FeN8O6S2 [cytosol] + Hydrogen peroxide [periplasm] -> 2 Ferricytochrome c C42H52FeN8O6S2 [cytosol] + 2 H2O [periplasm] | several | - | k141_589_109 | -
Cadmium transport out via ABC system | ATP [cytosol] + Cadmium [cytosol] + H2O [cytosol] -> ADP [cytosol] + Cadmium [extracellular space] + H+ [cytosol] + Phosphate [cytosol] | several | 3.6.3.3, 3.6.3.46 | k141_373_163 or k141_589_249 | -
Cellobiose transport via ATP transporter | ATP [cytosol] + Cellobiose [extracellular space] + H2O [cytosol] -> ADP [cytosol] + Cellobiose [cytosol] + H+ [cytosol] + Phosphate [cytosol] | several | - | k141_500_92 | -
Choline sulfate transport in via ABC system | ATP [cytosol] + Choline sulfate [extracellular space] + H2O [cytosol] -> ADP [cytosol] + Choline sulfate [cytosol] + H+ [cytosol] + Phosphate [cytosol] | several | - | k141_393_69 | -
L-carnitine transport via ABC system | ATP [cytosol] + L-Carnitine [extracellular space] + H2O [cytosol] -> ADP [cytosol] + L-Carnitine [cytosol] + H+ [cytosol] + Phosphate [cytosol] | several | - | k141_393_69 or k141_543_155 | -
L-cysteine transport via ABC system | ATP [cytosol] + L-Cysteine [extracellular space] + H2O [cytosol] -> ADP [cytosol] + L-Cysteine [cytosol] + H+ [cytosol] + Phosphate [cytosol] | several | 3.6.3.21 | k141_143_79 or k141_500_92 or k141_543_39 or k141_578_152 | -
Cytidine transport in via proton symport | Cytidine [extracellular space] + H+ [extracellular space] -> Cytidine [cytosol] + H+ [cytosol] | several | - | k141_556_30 | -
Major Facilitator(MFS) TCDB:2.A.1.14.6 | Chloride [extracellular space] <-> Chloride [cytosol] | several | - | k141_402_34 | -
D-alanine transport via proton symport | D-Alanine [extracellular space] + H+ [extracellular space] -> D-Alanine [cytosol] + H+ [cytosol] | several | - | k141_550_37 | -
Dextrin transport in via proton symport | Dextrin [extracellular space] + H+ [extracellular space] -> Dextrin [cytosol] + H+ [cytosol] | several | - | - | -
Dipeptide transport via ABC system  ala asp | Ala L asp L [extracellular space] + ATP [cytosol] + H2O [cytosol] -> ADP [cytosol] + Ala L asp L [cytosol] + H+ [cytosol] + Phosphate [cytosol] | several | - | k141_505_1 | -
Dipeptide transport via ABC system  gly glu | ATP [cytosol] + Gly glu L [extracellular space] + H2O [cytosol] -> ADP [cytosol] + Gly glu L [cytosol] + H+ [cytosol] + Phosphate [cytosol] | several | - | k141_505_1 | -
Dipeptide transport via ABC system  met ala | ATP [cytosol] + H2O [cytosol] + Met L ala L C8H16N2O3S [extracellular space] -> ADP [cytosol] + H+ [cytosol] + Met L ala L C8H16N2O3S [cytosol] + Phosphate [cytosol] | several | - | k141_505_1 | -
Dipeptide transport via ABC system  gly asp | ATP [cytosol] + Gly asp L [extracellular space] + H2O [cytosol] -> ADP [cytosol] + Gly asp L [cytosol] + H+ [cytosol] + Phosphate [cytosol] | several | - | k141_505_1 | -
Dipeptide transport via ABC system  gly pro L | ATP [cytosol] + Gly pro L C7H12N2O3 [extracellular space] + H2O [cytosol] -> ADP [cytosol] + Gly pro L C7H12N2O3 [cytosol] + H+ [cytosol] + Phosphate [cytosol] | several | - | k141_505_1 | -
Dipeptide transport via ABC system  cgly | ATP [cytosol] + Cys Gly [extracellular space] + H2O [cytosol] -> ADP [cytosol] + Cys Gly [cytosol] + H+ [cytosol] + Phosphate [cytosol] | several | - | k141_505_1 | -
Dipeptide transport via ABC system  ala glu | Ala L glu L [extracellular space] + ATP [cytosol] + H2O [cytosol] -> ADP [cytosol] + Ala L glu L [cytosol] + H+ [cytosol] + Phosphate [cytosol] | several | - | k141_505_1 | -
Dipeptide transport via ABC system  gly asn | ATP [cytosol] + Gly asn L [extracellular space] + H2O [cytosol] -> ADP [cytosol] + Gly asn L [cytosol] + H+ [cytosol] + Phosphate [cytosol] | several | - | k141_505_1 | -
5-Deoxy-D-ribose transport by diffusion | 5'-deoxyribose [cytosol] -> 5'-deoxyribose [extracellular space] | several | - | - | -
D-serine transport via proton symport | H+ [extracellular space] + D-Serine [extracellular space] -> H+ [cytosol] + D-Serine [cytosol] | several | - | k141_550_37 | -
1-deoxy-d-xyluose transport | 1-deoxy-D-xylulose [extracellular space] <-> 1-deoxy-D-xylulose [periplasm] | several | - | - | -
Iron (II) transport via ABC system | ATP [cytosol] + Fe2+ [extracellular space] + H2O [cytosol] -> ADP [cytosol] + Fe2+ [cytosol] + H+ [cytosol] + Phosphate [cytosol] | several | - | k141_535_6 or k141_589_141 or (k141_11_1 and k141_589_141) or (k141_364_5 and k141_589_141) | -
Iron transport from ferric-dicitrate via ABC system | ATP [cytosol] + Fe(III)dicitrate [extracellular space] + H2O [cytosol] -> ADP [cytosol] + 2 Citrate [cytosol] + Iron (Fe3+) [cytosol] + H+ [cytosol] + Phosphate [cytosol] | several | - | k141_11_1 | -
Iron (III) transport via ABC system | ATP [cytosol] + Iron (Fe3+) [extracellular space] + H2O [cytosol] -> ADP [cytosol] + Iron (Fe3+) [cytosol] + H+ [cytosol] + Phosphate [cytosol] | several | 3.6.3.30 | k141_125_12 or k141_247_2 or k141_364_5 or k141_530_67 or k141_567_245 or k141_567_246 or k141_589_141 or k141_90_11 or (k141_125_12 and k141_364_5) or (k141_125_12 and k141_567_246) or (k141_247_2 and k141_364_5) or (k141_247_2 and k141_567_246) or (k141_364_5 and k141_589_141) or (k141_567_246 and k141_589_141) | -
Iron  III  dicitrate transport via ABC system | ATP [cytosol] + 2 Citrate [extracellular space] + Iron (Fe3+) [extracellular space] + H2O [cytosol] -> ADP [cytosol] + 2 Citrate [cytosol] + Iron (Fe3+) [cytosol] + H+ [cytosol] + Phosphate [cytosol] | several | - | k141_247_2 or k141_293_2 or k141_90_14 or (k141_247_2 and k141_589_142) or (k141_293_2 and k141_589_142) or (k141_364_5 and k141_433_20) | -
D-fructose transport in via proton symport (periplasm) | D-Fructose [periplasm] + H+ [periplasm] -> D-Fructose [cytosol] + H+ [cytosol] | several | - | k141_349_54 | -
L-Fucose transport (transport mechanism unknown - evidence from biolog data) | L-Fucose [extracellular space] <-> L-Fucose [cytosol] | several | - | - | -
D-galactonate transport via proton symport, reversible | D-Galactonate [extracellular space] + H+ [extracellular space] -> D-Galactonate [cytosol] + H+ [cytosol] | several | - | k141_274_2 | -
D-Galacturonate transport (transport mechanism unknown - evidence from biolog data) | D-Galacturonate [extracellular space] <-> D-Galacturonate [cytosol] | several | - | - | -
D-galacturonate transport via proton symport, reversible | D-Galacturonate [extracellular space] + H+ [extracellular space] -> D-Galacturonate [cytosol] + H+ [cytosol] | several | - | k141_274_2 | -
Galactose transport via PTS | D-Galactose [extracellular space] + Phosphoenolpyruvate [cytosol] <-> D-Galactose 6-phosphate [cytosol] + Pyruvate [cytosol] | several | - | - | -
D galactose transport in via proton symport | D-Galactose [extracellular space] + H+ [extracellular space] -> D-Galactose [cytosol] + H+ [cytosol] | several | - | k141_349_54 or k141_393_77 | -
D gluconate transport via proton symport | D Gluconate [extracellular space] + H+ [extracellular space] -> D Gluconate [cytosol] + H+ [cytosol] | several | - | k141_90_133 | -
D-gluconate transport via proton symport, reversible | D-Gluconate [extracellular space] + H+ [extracellular space] -> D-Gluconate [cytosol] + H+ [cytosol] | several | - | k141_433_68 or k141_90_133 | -
D-glucuronate transport via proton symport, reversible | D-Glucuronate [extracellular space] + H+ [extracellular space] -> D-Glucuronate [cytosol] + H+ [cytosol] | several | - | k141_274_2 | -
L-glutamine transport via ABC system | ATP [cytosol] + L-Glutamine [extracellular space] + H2O [cytosol] -> ADP [cytosol] + L-Glutamine [cytosol] + H+ [cytosol] + Phosphate [cytosol] | several | 3.6.3.21 | k141_143_79 or k141_500_92 or k141_530_78 or k141_543_39 or k141_550_24 or k141_578_152 | -
Glucan transport via ATP transporter | ATP [cytosol] + Beta-1,3/1,4-glucan (Barley, n=6, Glc beta1->3,4 Glc) [extracellular space] + H2O [cytosol] -> ADP [cytosol] + Beta-1,3/1,4-glucan (Barley, n=6, Glc beta1->3,4 Glc) [cytosol] + H+ [cytosol] + Phosphate [cytosol] | several | - | - | -
Glucan transport via ATP transporter | ATP [cytosol] + Beta-1,3/1,4-glucan (Barley, n=4, Glc beta1->3,4 Glc) [extracellular space] + H2O [cytosol] -> ADP [cytosol] + Beta-1,3/1,4-glucan (Barley, n=4, Glc beta1->3,4 Glc) [cytosol] + H+ [cytosol] + Phosphate [cytosol] | several | - | - | -
L-glutamate transport via ABC system | ATP [cytosol] + L-Glutamate [extracellular space] + H2O [cytosol] -> ADP [cytosol] + L-Glutamate [cytosol] + H+ [cytosol] + Phosphate [cytosol] | several | 3.6.3.21 | k141_143_79 or k141_500_92 or k141_530_78 or k141_543_39 or k141_578_152 | -
Glycine betaine transport via ABC system | ATP [cytosol] + Glycine betaine [extracellular space] + H2O [cytosol] -> ADP [cytosol] + Glycine betaine [cytosol] + H+ [cytosol] + Phosphate [cytosol] | several | - | k141_393_69 or k141_500_89 or k141_543_155 or (k141_393_69 and k141_393_70) or (k141_393_69 and k141_393_70 and k141_393_71) or (k141_393_69 and k141_393_70 and k141_90_92) | -
Glycine transport via ABC system | ATP [cytosol] + Glycine [periplasm] + H2O [cytosol] -> ADP [cytosol] + Glycine [cytosol] + H+ [cytosol] + Phosphate [cytosol] | several | - | k141_143_79 or k141_500_89 | -
Glutathione transport | ATP [cytosol] + Reduced glutathione [extracellular space] + H2O [cytosol] -> ADP [cytosol] + Reduced glutathione [cytosol] + H+ [cytosol] + Phosphate [cytosol] | several | - | k141_143_79 | -
H2s transport (diffusion) | Hydrogen sulfide [cytosol] <-> Hydrogen sulfide [extracellular space] | several | - | none (spontaneous) | -
Bicarbonate transport via ABC | ATP [cytosol] + H2O [cytosol] + Bicarbonate [extracellular space] -> ADP [cytosol] + H+ [cytosol] + Bicarbonate [cytosol] + Phosphate [cytosol] | several | - | k141_578_138 and k141_90_93 | -
Heme transport via ABC system | ATP [cytosol] + H2O [cytosol] + Protoheme [extracellular space] -> ADP [cytosol] + H+ [cytosol] + Protoheme [cytosol] + Phosphate [cytosol] | several | 3.6.3.41 | k141_364_5 | -
L-histidine transport via ABC system | ATP [cytosol] + H2O [cytosol] + L-Histidine [extracellular space] -> ADP [cytosol] + H+ [cytosol] + L-Histidine [cytosol] + Phosphate [cytosol] | several | 3.6.3.21 | k141_500_92 or k141_530_4 or k141_543_39 or k141_578_152 | -
Hydroxymethl pyrimidine phosphate ABC transport | 4-Amino-5-hydroxymethyl-2-methylpyrimidine [extracellular space] + ATP [cytosol] + H2O [cytosol] -> 4-Amino-5-hydroxymethyl-2-methylpyrimidine [cytosol] + ADP [cytosol] + H+ [cytosol] + Phosphate [cytosol] | several | - | k141_433_196 | -
Na+/succinate symporter | Sodium [extracellular space] + Succinate [extracellular space] -> Sodium [cytosol] + Succinate [cytosol] | several | - | k141_349_150 | -
L-isoleucine transport via ABC system | ATP [cytosol] + H2O [cytosol] + L-Isoleucine [extracellular space] -> ADP [cytosol] + H+ [cytosol] + L-Isoleucine [cytosol] + Phosphate [cytosol] | several | - | k141_500_89 or k141_500_92 or k141_543_39 or k141_578_152 | -
Inositol transport in via ABC transport | ATP [cytosol] + H2O [cytosol] + Myo-Inositol [extracellular space] -> ADP [cytosol] + H+ [cytosol] + Myo-Inositol [cytosol] + Phosphate [cytosol] | several | - | k141_530_78 | -
Inositol transport in via proton symport | H+ [extracellular space] + Myo-Inositol [extracellular space] -> H+ [cytosol] + Myo-Inositol [cytosol] | several | - | k141_349_54 | -
Cysteate transport via ABC system | L-Cysteate [extracellular space] + ATP [cytosol] + H2O [cytosol] -> L-Cysteate [cytosol] + ADP [cytosol] + H+ [cytosol] + Phosphate [cytosol] | several | - | k141_90_209 | -
L-leucine transport via ABC system | ATP [cytosol] + H2O [cytosol] + L-Leucine [extracellular space] -> ADP [cytosol] + H+ [cytosol] + L-Leucine [cytosol] + Phosphate [cytosol] | several | - | k141_500_89 or k141_500_92 or k141_543_39 or k141_578_152 | -
L-leucine transport in via sodium symport | L-Leucine [periplasm] + Sodium [periplasm] <-> L-Leucine [cytosol] + Sodium [cytosol] | several | - | - | -
L leucine reversible transport via proton symport | H+ [extracellular space] + L-Leucine [extracellular space] -> H+ [cytosol] + L-Leucine [cytosol] | several | - | k141_589_78 | -
Lipoate transport via proton symport | H+ [extracellular space] + Lipoate [extracellular space] -> H+ [cytosol] + Lipoate [cytosol] | several | - | k141_349_108 | -
Laminoribiose transport via ABC-transporter | ATP [cytosol] + H2O [cytosol] + Laminaribiose [extracellular space] -> ADP [cytosol] + H+ [cytosol] + Laminaribiose [cytosol] + Phosphate [cytosol] | several | - | - | -
Malate HNa lactate antiporter | 2 H+ [extracellular space] + L-Lactate [cytosol] + L-Malate [extracellular space] + Sodium [cytosol] -> 2 H+ [cytosol] + L-Lactate [extracellular space] + L-Malate [cytosol] + Sodium [extracellular space] | several | - | k141_453_143 or k141_453_144 | -
L malate reversible transport via proton symport | H+ [extracellular space] + L-Malate [extracellular space] -> H+ [cytosol] + L-Malate [cytosol] | several | - | k141_543_27 | -
Namalate symporter | L-Malate [extracellular space] + Sodium [extracellular space] -> L-Malate [cytosol] + Sodium [cytosol] | several | - | k141_349_150 | -
Mannobiose transport via ABC transporter | ATP [cytosol] + H2O [cytosol] + Mannobiose (beta-1,4) [extracellular space] -> ADP [cytosol] + H+ [cytosol] + Mannobiose (beta-1,4) [cytosol] + Phosphate [cytosol] | several | - | k141_500_92 | -
Mannotriose transport via ABC transporter | ATP [cytosol] + H2O [cytosol] + Mannotriose (beta-1,4) [extracellular space] -> ADP [cytosol] + H+ [cytosol] + Mannotriose (beta-1,4) [cytosol] + Phosphate [cytosol] | several | - | k141_500_92 | -
Mannotetraose transport via ABC transporter | ATP [cytosol] + H2O [cytosol] + Mannotetraose [extracellular space] -> ADP [cytosol] + H+ [cytosol] + Mannotetraose [cytosol] + Phosphate [cytosol] | several | - | k141_500_92 | -
L methionine R oxide transport via ABC system | ATP [cytosol] + H2O [cytosol] + L methionine R oxide [extracellular space] -> ADP [cytosol] + H+ [cytosol] + L methionine R oxide [cytosol] + Phosphate [cytosol] | several | - | k141_393_69 or k141_543_115 | -
L methionine S oxide transport via ABC system | ATP [cytosol] + H2O [cytosol] + L Methionine S oxide [extracellular space] -> ADP [cytosol] + H+ [cytosol] + L Methionine S oxide [cytosol] + Phosphate [cytosol] | several | - | k141_393_69 or k141_543_115 | -
L-methionine transport via ABC system | ATP [cytosol] + H2O [cytosol] + L-Methionine [extracellular space] -> ADP [cytosol] + H+ [cytosol] + L-Methionine [cytosol] + Phosphate [cytosol] | several | - | k141_393_69 or k141_500_92 or k141_530_78 or k141_543_115 or k141_543_39 or k141_578_152 | -
Na+/fumarate symporter | Fumarate [extracellular space] + Sodium [extracellular space] -> Fumarate [cytosol] + Sodium [cytosol] | several | - | k141_349_150 | -
Methanesulfonate transport via ABC system | ATP [cytosol] + H2O [cytosol] + Methanesulfonate [extracellular space] -> ADP [cytosol] + H+ [cytosol] + Methanesulfonate [cytosol] + Phosphate [cytosol] | several | - | k141_90_209 | -
NADH: quinone oxidoreductas, NQR-type | 4 H+ [cytosol] + Sodium [cytosol] + NADH [cytosol] + Ubiquinone-8 [cytosol] -> 3 H+ [periplasm] + Sodium [periplasm] + NAD+ [cytosol] + Ubiquinol-8 [cytosol] | several | - | k141_589_34 and k141_589_35 and k141_589_37 and k141_589_38 and k141_589_39 | -
Potassium/sodium symport system (periplasm) | Potassium [periplasm] + Sodium [periplasm] -> Potassium [cytosol] + Sodium [cytosol] | several | - | k141_349_58 | -
Potassium transport via uniport (facilitated diffusion) | Potassium [extracellular space] <-> Potassium [cytosol] | several | - | k141_453_87 | -
NAKtr | Potassium [cytosol] + Sodium [extracellular space] -> Potassium [extracellular space] + Sodium [cytosol] | several | - | k141_72_44 | -
Potassium ABC transporter | ATP [cytosol] + H2O [cytosol] + Potassium [extracellular space] -> ADP [cytosol] + H+ [cytosol] + Potassium [cytosol] + Phosphate [cytosol] | several | 3.6.3.10, 3.6.3.12 | k141_349_41 or k141_567_30 or k141_567_31 or (k141_567_30 and k141_567_31) | -
Sodium proton antiporter (H:NA is 2) | 2 H+ [extracellular space] + Sodium [cytosol] -> 2 H+ [cytosol] + Sodium [extracellular space] | several | - | (k141_231_8 and k141_402_14) or (k141_402_14 and k141_453_144) | -
OXAt_1 | Oxalate [extracellular space] <-> Oxalate [cytosol] | several | - | - | -
PIMEtr | Pimelate [extracellular space] -> Pimelate [cytosol] | several | - | - | -
Phosphate transport via ABC system | ATP [cytosol] + H2O [cytosol] + Phosphate [extracellular space] -> ADP [cytosol] + H+ [cytosol] + 2 Phosphate [cytosol] | several | 3.6.3.27 | k141_453_12 or k141_500_113 or k141_500_114 or k141_500_115 or (k141_500_114 and k141_500_115) or (k141_500_113 and k141_500_114 and k141_500_115) or (k141_500_113 and k141_500_115 and k141_592_2) or (k141_453_12 and k141_500_113 and k141_500_114 and k141_500_115) | -
Phosphate transport in/out via three Na+ symporter | 3 Sodium [extracellular space] + Phosphate [extracellular space] -> 3 Sodium [cytosol] + Phosphate [cytosol] | several | - | k141_433_108 | -
Inorganic diphosphatase (sodium translocation) | H2O [cytosol] + Sodium [cytosol] + Diphosphate [cytosol] -> H+ [cytosol] + Sodium [extracellular space] + 2 Phosphate [cytosol] | several | - | k141_567_146 | -
Diphosphate transport in via ABC system | ATP [cytosol] + H2O [cytosol] + Diphosphate [extracellular space] -> ADP [cytosol] + H+ [cytosol] + Phosphate [cytosol] + Diphosphate [cytosol] | several | - | k141_453_12 and k141_500_113 and k141_500_114 and k141_500_115 | -
L-proline transport via ABC system | ATP [cytosol] + H2O [cytosol] + L-Proline [extracellular space] -> ADP [cytosol] + H+ [cytosol] + Phosphate [cytosol] + L-Proline [cytosol] | several | - | k141_500_92 or k141_543_155 or k141_543_39 or k141_578_152 or (k141_393_69 and k141_393_70) or (k141_393_69 and k141_393_70 and k141_393_71) | -
Putrescine transport via ABC system | ATP [cytosol] + H2O [cytosol] + Putrescine [extracellular space] -> ADP [cytosol] + H+ [cytosol] + Phosphate [cytosol] + Putrescine [cytosol] | several | 3.6.3.31 | k141_125_12 or k141_530_67 or (k141_530_67 and k141_530_68 and k141_530_69) or (k141_530_67 and k141_530_69 and k141_530_70) or (k141_530_67 and k141_530_68 and k141_530_69 and k141_530_70) | -
Raffinose transport in via proton symport | H+ [extracellular space] + Raffinose [extracellular space] -> H+ [cytosol] + Raffinose [cytosol] | several | - | - | -
Riboflavin transport in via proton symport | H+ [extracellular space] + Riboflavin C17H20N4O6 [extracellular space] -> H+ [cytosol] + Riboflavin C17H20N4O6 [cytosol] | several | - | k141_505_1 and k141_90_34 | -
L-rhamnose transport (ATP-dependent) | ATP [cytosol] + H2O [cytosol] + L-Rhamnose [extracellular space] -> ADP [cytosol] + H+ [cytosol] + Phosphate [cytosol] + L-Rhamnose [cytosol] | several | - | k141_505_1 | -
SALCt | Salicylate [extracellular space] <-> Salicylate [cytosol] | several | - | - | -
L-serine transport via ABC system (periplasm) | ATP [cytosol] + H2O [cytosol] + L-Serine [periplasm] -> ADP [cytosol] + H+ [cytosol] + Phosphate [cytosol] + L-Serine [cytosol] | several | - | k141_500_89 | -
Siderophore Mediated Iron Acquisition: Staphyloferrin A transport via ABC | ATP [cytosol] + H2O [cytosol] + Iron bound extracellular staphyloferrin B [extracellular space] -> ADP [cytosol] + Fe2+ [cytosol] + H+ [cytosol] + Phosphate [cytosol] + Staphyloferrin B [cytosol] | several | - | k141_11_1 and k141_589_141 | -
STFRNBt | Staphyloferrin B [cytosol] -> Staphyloferrin B [extracellular space] | several | - | - | -
Siderophore Mediated Iron Acquisition: Staphyloferrin B transport via ABC | ATP [cytosol] + H2O [cytosol] + Iron bound extracellular staphyloferrin A [extracellular space] -> ADP [cytosol] + Fe2+ [cytosol] + H+ [cytosol] + Phosphate [cytosol] + Staphyloferrin A [cytosol] | several | - | k141_364_5 and k141_589_141 | -
Siderophore Mediated Iron Acquisition: Staphyloferrin A export | ATP [cytosol] + H2O [cytosol] + Staphyloferrin A [cytosol] -> ADP [cytosol] + H+ [cytosol] + Phosphate [cytosol] + Staphyloferrin A [extracellular space] | several | - | k141_11_1 and k141_589_141 | -
Sulfate transport in via proton symport | H+ [extracellular space] + Sulfate [extracellular space] -> H+ [cytosol] + Sulfate [cytosol] | several | - | k141_339_28 | -
Spermidine transport via ABC system | ATP [cytosol] + H2O [cytosol] + Spermidine [extracellular space] -> ADP [cytosol] + H+ [cytosol] + Phosphate [cytosol] + Spermidine [cytosol] | several | 3.6.3.31 | k141_530_67 or k141_530_69 or (k141_530_67 and k141_530_68 and k141_530_69) or (k141_530_67 and k141_530_69 and k141_530_70) or (k141_530_67 and k141_530_68 and k141_530_69 and k141_530_70) | -
Sucrose ABC transporter (periplasm) | ATP [cytosol] + H2O [cytosol] + Sucrose [periplasm] -> ADP [cytosol] + H+ [cytosol] + Phosphate [cytosol] + Sucrose [cytosol] | several | - | k141_393_69 and k141_393_70 | -
Sulfate transport via ABC system | ATP [cytosol] + H2O [cytosol] + Sulfate [extracellular space] -> ADP [cytosol] + H+ [cytosol] + Phosphate [cytosol] + Sulfate [cytosol] | several | 3.6.3.25 | k141_339_28 or k141_513_3 or k141_550_24 or k141_90_92 | -
Sulfur diffusion | Sulfur [extracellular space] <-> Sulfur [cytosol] | several | - | none (spontaneous) | -
D-tartrate transport (transport mechanism unknown - evidence from biolog data) | D-tartrate [extracellular space] <-> D-tartrate [cytosol] | several | - | - | -
Taurine transport via ABC system | ATP [cytosol] + H2O [cytosol] + Taurine [extracellular space] -> ADP [cytosol] + H+ [cytosol] + Phosphate [cytosol] + Taurine [cytosol] | several | 3.6.3.36 | k141_500_92 or k141_90_209 or (k141_90_92 and k141_90_93) | -
Thymidine transport in via proton symport | H+ [extracellular space] + Thymidine [extracellular space] -> H+ [cytosol] + Thymidine [cytosol] | several | - | k141_556_30 | -
Thiamine transport via ABC system | ATP [cytosol] + H2O [cytosol] + Thiamin [extracellular space] -> ADP [cytosol] + H+ [cytosol] + Phosphate [cytosol] + Thiamin [cytosol] | several | - | k141_433_196 | -
L threonine reversible transport via proton symport | H+ [extracellular space] + L-Threonine [extracellular space] -> H+ [cytosol] + L-Threonine [cytosol] | several | - | k141_550_208 | -
Thiosulfate transport via ABC system | ATP [cytosol] + H2O [cytosol] + Thiosulfate [extracellular space] -> ADP [cytosol] + H+ [cytosol] + Phosphate [cytosol] + Thiosulfate [cytosol] | several | 3.6.3.25 | k141_513_3 or k141_90_92 | -
Urate permease | H+ [extracellular space] + Urate [extracellular space] -> H+ [cytosol] + Urate [cytosol] | several | - | k141_280_42 | -
Uracil transport in via proton symport | H+ [extracellular space] + Uracil [extracellular space] -> H+ [cytosol] + Uracil [cytosol] | several | - | k141_280_42 | -
L-valine transport via ABC system | ATP [cytosol] + H2O [cytosol] + L-Valine [extracellular space] -> ADP [cytosol] + H+ [cytosol] + Phosphate [cytosol] + L-Valine [cytosol] | several | - | k141_500_89 or k141_500_92 or k141_543_39 or k141_578_152 | -
L valine reversible transport via proton symport | H+ [extracellular space] + L-Valine [extracellular space] -> H+ [cytosol] + L-Valine [cytosol] | several | - | k141_589_78 | -
Xanthine transport in via proton symport | H+ [extracellular space] + Xanthine [extracellular space] -> H+ [cytosol] + Xanthine [cytosol] | several | - | k141_280_42 | -
Xylotriose ABC transport | ATP [cytosol] + H2O [cytosol] + Xylotriose [extracellular space] -> ADP [cytosol] + H+ [cytosol] + Phosphate [cytosol] + Xylotriose [cytosol] | several | - | k141_578_138 | -
Oligo-xylan ABC transport | ATP [cytosol] + H2O [cytosol] + Xylan (4 backbone units, 1 glcur side chain) [extracellular space] -> ADP [cytosol] + H+ [cytosol] + Phosphate [cytosol] + Xylan (4 backbone units, 1 glcur side chain) [cytosol] | several | - | k141_578_138 | -
Xylobiose ABC transport | ATP [cytosol] + H2O [cytosol] + Xylobiose [extracellular space] -> ADP [cytosol] + H+ [cytosol] + Phosphate [cytosol] + Xylobiose [cytosol] | several | - | k141_578_138 | -
D-xylose transport via ABC system | ATP [cytosol] + H2O [cytosol] + D-Xylose [extracellular space] -> ADP [cytosol] + H+ [cytosol] + Phosphate [cytosol] + D-Xylose [cytosol] | several | - | k141_578_138 or k141_90_130 | -
D-xylose transport in via proton symport | H+ [extracellular space] + D-Xylose [extracellular space] -> H+ [cytosol] + D-Xylose [cytosol] | several | - | k141_349_54 | -
Zinc transport via ABC system | ATP [cytosol] + H2O [cytosol] + Zinc [extracellular space] -> ADP [cytosol] + H+ [cytosol] + Phosphate [cytosol] + Zinc [cytosol] | several | 3.6.3.5 | k141_373_163 or k141_433_20 or (k141_433_100 and k141_433_20) or (k141_433_100 and k141_433_19 and k141_433_20) | -
Facilitated diffusion | Folate [extracellular space] -> Folate [cytosol] | several | - | k141_505_1 and k141_90_34 | -
Acetoin transport via ABC system | R Acetoin [extracellular space] + ATP [cytosol] + H2O [cytosol] -> R Acetoin [cytosol] + ADP [cytosol] + H+ [cytosol] + Phosphate [cytosol] | several | - | k141_543_39 or (k141_530_78 and k141_90_129) | -
Acetoin efflux  via ABC system | R Acetoin [cytosol] + ATP [cytosol] + H2O [cytosol] -> R Acetoin [extracellular space] + ADP [cytosol] + H+ [cytosol] + Phosphate [cytosol] | several | - | k141_530_78 and k141_90_129 | -
Choline transport via ABC system | ATP [cytosol] + Choline [extracellular space] + H2O [cytosol] -> ADP [cytosol] + Choline [cytosol] + H+ [cytosol] + Phosphate [cytosol] | several | - | k141_393_69 or k141_500_89 or k141_543_155 or (k141_393_69 and k141_393_70 and k141_90_92) | -
T00114b | ATP [cytosol] + Choline [cytosol] + H2O [cytosol] -> ADP [cytosol] + Choline [extracellular space] + H+ [cytosol] + Phosphate [cytosol] | several | - | k141_543_155 | -
Cobalt (Co+2) transport via diffusion (extracellular to cytoplasm) | Co2+ [cytosol] <-> Co2+ [extracellular space] | several | - | k141_215_28 or k141_349_127 or k141_589_30 | -
Cobalt transport via ABC system | ATP [cytosol] + Co2+ [extracellular space] + H2O [cytosol] -> ADP [cytosol] + Co2+ [cytosol] + H+ [cytosol] + Phosphate [cytosol] | several | - | k141_280_75 or k141_500_92 | -
Copper transport via ABC system | ATP [cytosol] + Copper [extracellular space] + H2O [cytosol] -> ADP [cytosol] + Copper [cytosol] + H+ [cytosol] + Phosphate [cytosol] | several | 3.6.3.4 | k141_589_249 | -
Copper export via ATPase | ATP [cytosol] + Copper [cytosol] + H2O [cytosol] -> ADP [cytosol] + Copper [extracellular space] + H+ [cytosol] + Phosphate [cytosol] | several | 3.6.3.4 | k141_589_249 | -
D-methionine transport via ABC system | ATP [cytosol] + H2O [cytosol] + D-Methionine [extracellular space] -> ADP [cytosol] + H+ [cytosol] + D-Methionine [cytosol] + Phosphate [cytosol] | several | - | k141_393_69 or k141_530_78 or k141_543_115 or (k141_143_79 and k141_393_70) | -
Methionine antiporter | H+ [extracellular space] + D-Methionine [cytosol] -> H+ [cytosol] + D-Methionine [extracellular space] | several | - | k141_231_8 | -
Magnesium transport via ABC system | ATP [cytosol] + H2O [cytosol] + Magnesium [extracellular space] -> ADP [cytosol] + H+ [cytosol] + Magnesium [cytosol] + Phosphate [cytosol] | several | 3.6.3.2 | k141_349_127 | -
Magnesium transport in/out via permease (no H+) | Magnesium [cytosol] <-> Magnesium [extracellular space] | several | - | k141_215_28 or k141_349_127 or k141_393_54 or k141_453_5 or k141_589_30 | -
Manganese transport via ABC system | ATP [cytosol] + H2O [cytosol] + Manganese [extracellular space] -> ADP [cytosol] + H+ [cytosol] + Manganese [cytosol] + Phosphate [cytosol] | several | 3.6.3.35 | k141_433_20 or k141_589_238 or (k141_433_100 and k141_433_20) | -
Mn2t | 2 H+ [extracellular space] + Manganese [cytosol] -> 2 H+ [cytosol] + Manganese [extracellular space] | several | - | k141_90_75 | -
Manganese transport in via proton symport | H+ [extracellular space] + Manganese [extracellular space] -> H+ [cytosol] + Manganese [cytosol] | several | - | k141_90_75 | -
Molybdate transport via ABC system | ATP [cytosol] + H2O [cytosol] + Molybdate [extracellular space] -> ADP [cytosol] + H+ [cytosol] + Molybdate [cytosol] + Phosphate [cytosol] | several | 3.6.3.29 | k141_350_119 or k141_500_92 or k141_513_3 or k141_90_92 | -
T06232b | ATP [cytosol] + H2O [cytosol] + Molybdate [cytosol] -> ADP [cytosol] + H+ [cytosol] + Molybdate [extracellular space] + Phosphate [cytosol] | several | 3.6.3.29 | k141_513_3 | -
Nickel transport via ABC system | ATP [cytosol] + H2O [cytosol] + Nickel [extracellular space] -> ADP [cytosol] + H+ [cytosol] + Nickel [cytosol] + Phosphate [cytosol] | several | 3.6.3.24 | k141_143_79 or k141_90_34 | -
Nickel transport in/out via permease(noH+) | Nickel [cytosol] <-> Nickel [extracellular space] | several | - | k141_215_28 | -
D-ribose transport via ABC system | ATP [cytosol] + H2O [cytosol] + D-Ribose [extracellular space] -> ADP [cytosol] + H+ [cytosol] + Phosphate [cytosol] + D-Ribose [cytosol] | several | 3.6.3.17 | k141_550_34 or k141_578_138 or k141_90_130 or k141_90_34 | -
D ribose transport out via ABC system | ATP [cytosol] + H2O [cytosol] + D-Ribose [cytosol] -> ADP [cytosol] + H+ [cytosol] + Phosphate [cytosol] + D-Ribose [extracellular space] | several | - | k141_578_138 | -

Genes: k141_543_39, k141_530_78, k141_90_129, k141_556_30, k141_500_89, k141_500_92, k141_578_152, k141_349_54, k141_393_31, k141_543_27, k141_143_79, k141_505_1, k141_90_34, k141_350_177, k141_589_109, k141_373_163, k141_589_249, k141_393_69, k141_543_155, k141_393_70, k141_90_92, k141_215_28, k141_349_127, k141_589_30, k141_280_75, k141_402_34, k141_550_37, k141_535_6, k141_589_141, k141_11_1, k141_364_5, k141_125_12, k141_247_2, k141_530_67, k141_567_245, k141_567_246, k141_90_11, k141_293_2, k141_90_14, k141_589_142, k141_433_20, k141_274_2, k141_393_77, k141_90_133, k141_433_68, k141_550_24, k141_393_71, k141_578_138, k141_90_93, k141_530_4, k141_433_196, k141_349_150, k141_349_41, k141_567_30, k141_567_31, k141_453_87, k141_90_209, k141_589_78, k141_349_108, k141_453_143, k141_453_144, k141_543_115, k141_231_8, k141_393_54, k141_453_5, k141_589_238, k141_433_100, k141_90_75, k141_350_119, k141_513_3, k141_589_34, k141_589_35, k141_589_37, k141_589_38, k141_589_39, k141_349_58, k141_72_44, k141_402_14, k141_453_12, k141_500_113, k141_500_114, k141_500_115, k141_592_2, k141_433_108, k141_567_146, k141_530_68, k141_530_69, k141_530_70, k141_550_34, k141_90_130, k141_339_28, k141_550_208, k141_280_42, k141_433_19

Subsystem: Transport